One subsystem of HB (cumbof/muODE), a genome-scale metabolic model of an organism or community that the file does not name: 5 reactions and 4 genes.

1. ATP:D-glucosamine 6-phosphotransferase, EC 2.7.1.1, 2.7.1.2
   ATP + GLUM → H+ + ADP + D-Glucosamine phosphate  (cytosol)
   Genes: DS996842_1_203
   KEGG R01961; MetaNetX MNXR100613

2. D-glucosamine-6-phosphate aminohydrolase (ketol isomerizing), EC 3.5.99.6
   H2O + D-Glucosamine phosphate → NH3 + D-fructose-6-phosphate  (cytosol)
   Genes: DS996837_1_23 or DS996837_1_32
   KEGG R00765; MetaNetX MNXR99905

3. D-glucosamine-6-phosphate aminohydrolase (ketol isomerizing), EC 3.5.99.6
   H2O + D-Glucosamine phosphate → NH3 + 6-O-phosphonato-beta-D-fructofuranose  (cytosol)
   Genes: DS996837_1_23 or DS996837_1_32

4. N-Acetyl-D-glucosamine-6-phosphate amidohydrolase, EC 3.5.1.25
   H2O + N-Acetyl-D-glucosamine 6-phosphate → Acetate + D-Glucosamine phosphate  (cytosol)
   Genes: DS996840_1_82
   KEGG R02059; MetaNetX MNXR95528

5. N-Acetyl-D-galactosamine 6-phosphate amidohydrolase, EC 3.5.1.25
   H2O + N-Acetyl-D-galactosamine 6-phosphate ⇌ Acetate + D-Galactosamine 6-phosphate  (cytosol)
   Genes: DS996840_1_82
   KEGG R05168; MetaNetX MNXR109369

Genes: DS996837_1_23, DS996837_1_32, DS996842_1_203, DS996840_1_82

Subsystem: chitin derivatives degradation